Energy Metabolism in an organism or community that the file does not name
Subsystem of GintestinalisAssemblageADH (maureencarey/paradigm), a genome-scale metabolic model of an organism or community that the file does not name. It holds 6 reactions and 3 genes.
The model file names no subsystems; reactions are grouped by the subsystem or pathway that their identifiers have in BiGG, VMH, KEGG or MetaCyc, so a group may be only a fragment of its pathway.

1. Rubredoxin oxygen reductase (ROO)
   4 H+ + O2 + 4 Rubredoxin reduced -> 2 H2O + 4 Rubredoxin oxidized  (cytosol)
   Genes: DHA2_10358-t26_1-p1
   MetaNetX MNXR104082

2. ATP synthase (10 protons for three ATP) (ATPS10_3)
   3 ADP [cytosol] + 10 H+ [extracellular space] + 3 Phosphate [cytosol] -> 3 ATP [cytosol] + 3 H2O [cytosol] + 7 H+ [cytosol]
   Genes: DHA2_12216-t26_1-p1
   MetaNetX MNXR96134

3. NADH dehydrogenase (NADHDH)
   3 H+ [cytosol] + Nicotinamide adenine dinucleotide - reduced [cytosol] + Ubiquinone [cytosol] -> 2 H+ [extracellular space] + Nicotinamide adenine dinucleotide [cytosol] + Ubiquinol [cytosol]
   Genes: DHA2_6304-t26_1-p1
   MetaNetX MNXR101877

4. Ferredoxin NADPH linked hydrogenase (HYDFDN2r)
   Ferredoxin (oxidized form 4:2) + 2 Hydrogen + Nicotinamide adenine dinucleotide phosphate -> Ferredoxin (reduced form 4:2) + 3 H+ + Nicotinamide adenine dinucleotide phosphate - reduced  (cytosol)
   Genes: DHA2_6304-t26_1-p1
   MetaNetX MNXR100760

5. Ferredoxin NADH linked hydrogenase (HYDFDN)
   Ferredoxin (reduced form 4:2) + 3 H+ + Nicotinamide adenine dinucleotide - reduced -> Ferredoxin (oxidized form 4:2) + 2 Hydrogen + Nicotinamide adenine dinucleotide  (cytosol)
   Genes: DHA2_6304-t26_1-p1
   MetaNetX MNXR100759

6. Official Name Ferredoxin hydrogenase (HYDFDi)
   Ferredoxin (reduced form 4:2) + 2 H+ -> Ferredoxin (oxidized form 4:2) + Hydrogen  (cytosol)
   Genes: DHA2_6304-t26_1-p1
   MetaNetX MNXR100761

Genes: DHA2_6304-t26_1-p1, DHA2_10358-t26_1-p1, DHA2_12216-t26_1-p1